Glyoxylate and dicarboxylate metabolism in Chlamydia trachomatis Ia/SotonIa1
Subsystem of Path2Models BMID000000142130, a genome-scale metabolic model of Chlamydia trachomatis Ia/SotonIa1. It holds 8 reactions and 5 genes.
The model assigns no subsystems; reactions are grouped by the KEGG pathway of their KEGG reaction, so a group may be only a fragment of its pathway. Arrows are two-way because the pipeline did not curate directions.

1. citrate hydro-lyase (cis-aconitate-forming) (MNXR443_i), EC 4.2.1.3, 4.2.1.4
   H2O + cis-aconitate(3-) <=> citrate  (intracellular)

2. acetyl-CoA:oxaloacetate C-acetyltransferase (thioester-hydrolysing) (MNXR1298_i), EC 2.3.3.1, 2.3.3.3, 4.1.3.7
   H2O + acetyl-CoA(4-) + oxaloacetate <=> H(+) + CoA + citrate  (intracellular)

3. 10-Formyltetrahydrofolate amidohydrolase (MNXR2317_i), EC 3.5.1.10
   H2O + 10-formyltetrahydrofolate(2-) <=> H(+) + formate + (6S)-5,6,7,8-tetrahydrofolate  (intracellular)

4. 5,10-Methylenetetrahydrofolate:glycine hydroxymethyltransferase (MNXR2619_i), EC 2.1.2.1
   (6R)-5,10-methylenetetrahydrofolate + H2O + glycine <=> L-serine + (6S)-5,6,7,8-tetrahydrofolate  (intracellular)
   Genes: SOTONIA1_00458 or MetaCyc_GJU4_458_MONOMER

5. L-Serine:glyoxylate aminotransferase (MNXR5465_i), EC 2.6.1.45
   L-serine + glyoxylate <=> glycine + 3-hydroxypyruvate  (intracellular)
   Genes: SOTONIA1_00458

6. glycine synthase (MNXR2758_i), EC 1.4.4.2, 1.8.1.4, 2.1.2.10
   glycine + (6S)-5,6,7,8-tetrahydrofolate + NAD(+) <=> NADH(2-) + CO(2) + NH4(+) + (6R)-5,10-methylenetetrahydrofolate  (intracellular)
   Genes: SOTONIA1_00293 or MetaCyc_GJU4_588_MONOMER

7. (S)-malate:NAD+ oxidoreductase (MNXR3464_i), EC 1.1.1.299, 1.1.1.37, 1.1.1.38
   H(+) + NADH(2-) + oxaloacetate <=> NAD(+) + (S)-malate  (intracellular)
   Genes: SOTONIA1_00396

8. hydrogen-peroxide:hydrogen-peroxide oxidoreductase (MNXR1045_i), EC 1.11.1.21, 1.11.1.6
   2 H2O + dioxygen <=> 2 hydrogen peroxide  (intracellular)